Arginine and proline metabolism in Burkholderia phymatum (strain DSM 17167 / STM815)
Subsystem of Path2Models BMID000000141710, a genome-scale metabolic model of Burkholderia phymatum (strain DSM 17167 / STM815). It holds 67 reactions and 176 genes.
The model assigns no subsystems; reactions are grouped by the KEGG pathway of their KEGG reaction, so a group may be only a fragment of its pathway. Arrows are two-way because the pipeline did not curate directions.

1. L-Glutamate:ammonia ligase (ADP-forming), EC 6.3.1.2
   H(+) + L-glutamine zwitterion + ADP + phosphate <=> NH4(+) + ATP + L-glutamate  (intracellular)
   Genes: Bphy_1481 or Bphy_3572 or Bphy_5918 or Bphy_6981 or Bphy_7784 or Bphy_5773 or MetaCyc_GI4Z_7862_MONOMER or MetaCyc_GI4Z_5997_MONOMER or MetaCyc_GI4Z_7059_MONOMER or MetaCyc_GI4Z_1519_MONOMER

2. L-glutamate:NAD+ oxidoreductase (deaminating), EC 1.4.1.2, 1.4.1.3, 1.4.1.4
   H2O + NAD(+) + L-glutamate <=> H(+) + NADH(2-) + NH4(+) + 2-oxoglutarate  (intracellular)
   Genes: Bphy_4626 or Bphy_2574 or Bphy_1535 or Bphy_2787 or Bphy_2788 or MetaCyc_GI4Z_4700_MONOMER

3. L-Glutamate:NADP+ oxidoreductase (deaminating), EC 1.4.1.13, 1.4.1.2, 1.4.1.3, 1.4.1.4
   H2O + NADP(+) + L-glutamate <=> H(+) + NH4(+) + 2-oxoglutarate + NADPH  (intracellular)
   Genes: Bphy_2574 or Bphy_1535 or Bphy_2787 or Bphy_2788 or Bphy_4626 or MetaCyc_GI4Z_5999_MONOMER or MetaCyc_GI4Z_2846_MONOMER or MetaCyc_GI4Z_2597_MONOMER

4. N2-Acetyl-L-ornithine:2-oxoglutarate aminotransferase, EC 2.6.1.11
   2-oxoglutarate + N(2)-acetyl-L-ornithine zwitterion <=> 2-acetamido-5-oxopentanoate + L-glutamate  (intracellular)
   Genes: Bphy_0594 or Bphy_1787 or MetaCyc_GI4Z_600_MONOMER or MetaCyc_GI4Z_1831_MONOMER

5. N-acetyl-L-glutamate-5-semialdehyde:NADP+ 5-oxidoreductase (phosphrylating), EC 1.2.1.38
   H(+) + N-acetyl-L-gamma-glutamyl phosphate(3-) + NADPH <=> 2-acetamido-5-oxopentanoate + NADP(+) + phosphate  (intracellular)
   Genes: Bphy_2875 or Bphy_6687 or MetaCyc_GI4Z_6765_MONOMER or MetaCyc_GI4Z_2943_MONOMER

6. (S)-1-pyrroline-5-carboxylate:NADP+ oxidoreductase, EC 1.5.1.12
   2 H2O + (S)-1-pyrroline-5-carboxylate + NADP(+) <=> H(+) + NADPH + L-glutamate  (intracellular)
   Genes: Bphy_3018 or MetaCyc_GI4Z_3087_MONOMER

7. L-Glutamine amidohydrolase, EC 1.4.1.13, 1.4.7.1, 3.5.1.2, 3.5.1.38, 4.3.3.6, 6.3.5.4, 6.3.5.5
   H2O + L-glutamine zwitterion <=> NH4(+) + L-glutamate  (intracellular)
   Genes: Bphy_5773 or Bphy_1481 or Bphy_3572 or Bphy_5918 or Bphy_6981 or Bphy_7784 or MetaCyc_GI4Z_5999_MONOMER or MetaCyc_GI4Z_6000_MONOMER or MetaCyc_GI4Z_3628_MONOMER or MetaCyc_GI4Z_893_MONOMER or MetaCyc_GI4Z_894_MONOMER or MetaCyc_GI4Z_2846_MONOMER or MetaCyc_GI4Z_5852_MONOMER or MetaCyc_GI4Z_2597_MONOMER or MetaCyc_GI4Z_2847_MONOMER

8. (S)-1-pyrroline-5-carboxylate:NAD+ oxidoreductase, EC 1.5.1.-, 1.5.1.12
   2 H2O + (S)-1-pyrroline-5-carboxylate + NAD(+) <=> H(+) + NADH(2-) + L-glutamate  (intracellular)
   Genes: Bphy_3018

9. acetyl-CoA:L-glutamate N-acetyltransferase, EC 2.1.4.1, 2.3.1.1
   H(+) + CoA + N-acetyl-L-glutamate(2-) <=> acetyl-CoA(4-) + L-glutamate  (intracellular)
   Genes: Bphy_1489 or Bphy_2663 or MetaCyc_GI4Z_1527_MONOMER or MetaCyc_GI4Z_2716_MONOMER

10. N2-Acetyl-L-ornithine:L-glutamate N-acetyltransferase, EC 2.3.1.35
   L-ornithinium(1+) + N-acetyl-L-glutamate(2-) <=> N(2)-acetyl-L-ornithine zwitterion + L-glutamate  (intracellular)
   Genes: Bphy_2663 or Bphy_0995 or Bphy_6045 or MetaCyc_GI4Z_2716_MONOMER

11. N2-Acetyl-L-ornithine amidohydrolase, EC 3.5.1.14, 3.5.1.16
   H2O + N(2)-acetyl-L-ornithine zwitterion <=> L-ornithinium(1+) + acetate  (intracellular)
   Genes: Bphy_0995 or Bphy_6045 or Bphy_2663 or MetaCyc_GI4Z_6124_MONOMER or MetaCyc_GI4Z_1018_MONOMER

12. Carbamoyl-phosphate:L-ornithine carbamoyltransferase, EC 2.1.3.3
   H(+) + L-citrulline zwitterion + phosphate <=> L-ornithinium(1+) + carbamoyl phosphate(2-)  (intracellular)
   Genes: Bphy_6442 or MetaCyc_GI4Z_6520_MONOMER or MetaCyc_GI4Z_535_MONOMER or MetaCyc_GI4Z_1307_MONOMER

13. L-ornithine carboxy-lyase (putrescine-forming), EC 4.1.1.17
   H(+) + L-ornithinium(1+) <=> putrescine + CO(2)  (intracellular)
   Genes: Bphy_6445 or MetaCyc_GI4Z_6523_MONOMER

14. Urea amidohydrolase, EC 3.5.1.5
   2 H(+) + urea + H2O <=> CO(2) + 2 NH4(+)  (intracellular)
   Genes: Bphy_2258 or Bphy_2259 or Bphy_2260 or MetaCyc_GI4Z_2310_MONOMER or MetaCyc_GI4Z_2308_MONOMER or MetaCyc_GI4Z_2309_MONOMER

15. ATP:carbamate phosphotransferase, EC 2.7.2.2
   2 H(+) + carbamoyl phosphate(2-) + ADP <=> CO(2) + NH4(+) + ATP  (intracellular)
   Genes: Bphy_6441 or MetaCyc_GI4Z_6519_MONOMER

16. L-Proline,2-oxoglutarate:oxygen oxidoreductase (4-hydroxylating), EC 1.14.11.-, 1.14.11.2, 1.14.11.29
   CO(2) + succinate(2-) + trans-4-hydroxy-L-proline zwitterion <=> L-proline + 2-oxoglutarate + dioxygen  (intracellular)
   Genes: Bphy_5329

17. L-Ornithine:2-oxo-acid aminotransferase, EC 2.6.1.13
   L-ornithinium(1+) + 2-oxoglutarate <=> L-glutamic 5-semialdehyde zwitterion + L-glutamate  (intracellular)

18. L-Glutamate 5-semialdehyde:NAD+ oxidoreductase, EC 1.5.1.12
   H2O + L-glutamic 5-semialdehyde zwitterion + NAD(+) <=> 2 H(+) + NADH(2-) + L-glutamate  (intracellular)
   Genes: Bphy_3018

19. N-succinyl-L-glutamate amidohydrolase, EC 3.5.1.96
   succinate(2-) + L-glutamate <=> N-(3-carboxylatopropanoyl)-L-glutamate(3-) + H2O  (intracellular)
   Genes: Bphy_1782 or MetaCyc_GI4Z_7577_MONOMER or MetaCyc_GI4Z_6651_MONOMER or MetaCyc_GI4Z_3855_MONOMER or MetaCyc_GI4Z_4273_MONOMER or MetaCyc_GI4Z_4504_MONOMER or MetaCyc_GI4Z_1826_MONOMER

20. N-succinyl-L-glutamate 5-semialdehyde:NAD+ oxidoreductase, EC 1.2.1.71
   2 H(+) + NADH(2-) + N-(3-carboxylatopropanoyl)-L-glutamate(3-) <=> N-succinyl-L-glutamic 5-semialdehyde(2-) + H2O + NAD(+)  (intracellular)
   Genes: Bphy_1784 or MetaCyc_GI4Z_7484_MONOMER or MetaCyc_GI4Z_5875_MONOMER or MetaCyc_GI4Z_6236_MONOMER or MetaCyc_GI4Z_6296_MONOMER or MetaCyc_GI4Z_6604_MONOMER or MetaCyc_GI4Z_6650_MONOMER or MetaCyc_GI4Z_6655_MONOMER or MetaCyc_GI4Z_6672_MONOMER or MetaCyc_GI4Z_6791_MONOMER or MetaCyc_GI4Z_6897_MONOMER or MetaCyc_GI4Z_6909_MONOMER or MetaCyc_GI4Z_6918_MONOMER or MetaCyc_GI4Z_6920_MONOMER or MetaCyc_GI4Z_6929_MONOMER or MetaCyc_GI4Z_6942_MONOMER or MetaCyc_GI4Z_3267_MONOMER or MetaCyc_GI4Z_3636_MONOMER or MetaCyc_GI4Z_3776_MONOMER or MetaCyc_GI4Z_3933_MONOMER or MetaCyc_GI4Z_3959_MONOMER or MetaCyc_GI4Z_4315_MONOMER or MetaCyc_GI4Z_4515_MONOMER or MetaCyc_GI4Z_4727_MONOMER or MetaCyc_GI4Z_4774_MONOMER or MetaCyc_GI4Z_4910_MONOMER or MetaCyc_GI4Z_5023_MONOMER or MetaCyc_GI4Z_5518_MONOMER or MetaCyc_GI4Z_10_MONOMER or MetaCyc_GI4Z_1315_MONOMER or MetaCyc_GI4Z_1828_MONOMER or MetaCyc_GI4Z_2133_MONOMER or MetaCyc_GI4Z_2224_MONOMER

21. L-Proline:NAD+ 5-oxidoreductase, EC 1.5.1.2, 1.5.99.8
   H(+) + H(+) + NADH(2-) + (S)-1-pyrroline-5-carboxylate <=> L-proline + NAD(+)  (intracellular)
   Genes: Bphy_2518 or Bphy_6863 or Bphy_3018

22. trans-4-Hydroxy-L-proline:NAD+ 5-oxidoreductase, EC 1.5.1.12, 1.5.1.2
   H(+) + H(+) + NADH(2-) + 1-pyrroline-3-hydroxy-5-carboxylate <=> NAD(+) + trans-4-hydroxy-L-proline zwitterion  (intracellular)
   Genes: Bphy_2518 or Bphy_6863

23. trans-4-Hydroxy-L-proline:NADP+ 5-oxidoreductase, EC 1.5.1.12, 1.5.1.2
   H(+) + H(+) + NADPH + 1-pyrroline-3-hydroxy-5-carboxylate <=> NADP(+) + trans-4-hydroxy-L-proline zwitterion  (intracellular)
   Genes: Bphy_2518 or Bphy_6863

24. trans-4-Hydroxy-L-proline 2-epimerase, EC 5.1.1.8
   cis-4-hydroxy-D-proline zwitterion <=> trans-4-hydroxy-L-proline zwitterion  (intracellular)
   Genes: Bphy_4667

25. trans-4-Hydroxy-L-proline:(acceptor) oxidoreductase, EC 1.5.-.-, 1.5.1.12, 1.5.99.8
   H(+) + FADH2 + 1-pyrroline-3-hydroxy-5-carboxylate <=> trans-4-hydroxy-L-proline zwitterion + FAD  (intracellular)
   Genes: Bphy_2518 or Bphy_6863

26. L-Proline:NADP+ 5-oxidoreductase, EC 1.5.1.2
   2 H(+) + (S)-1-pyrroline-5-carboxylate + NADPH <=> L-proline + NADP(+)  (intracellular)
   Genes: Bphy_2518 or Bphy_6863 or Bphy_3018 or MetaCyc_GI4Z_6941_MONOMER or MetaCyc_GI4Z_2569_MONOMER

27. L-1-Pyrroline-3-hydroxy-5-carboxylate:NADP+ oxidoreductase, EC 1.5.1.12
   2 H2O + NADP(+) + 1-pyrroline-3-hydroxy-5-carboxylate <=> H(+) + 4-hydroxy-L-glutamate(1-) + NADPH  (intracellular)
   Genes: Bphy_3018

28. L-1-Pyrroline-3-hydroxy-5-carboxylate:NAD+ oxidoreductase, EC 1.5.1.-, 1.5.1.12
   2 H2O + NAD(+) + 1-pyrroline-3-hydroxy-5-carboxylate <=> H(+) + NADH(2-) + 4-hydroxy-L-glutamate(1-)  (intracellular)
   Genes: Bphy_3018 or MetaCyc_GI4Z_3087_MONOMER

29. L-erythro-4-Hydroxyglutamate:NAD+ oxidoreductase, EC 1.5.1.12, 1.5.99.8
   H2O + L-4-hydroxyglutamate semialdehyde + NAD(+) <=> 2 H(+) + NADH(2-) + 4-hydroxy-L-glutamate(1-)  (intracellular)
   Genes: Bphy_3018

30. R07417, EC 1.2.1.-
   H(+) + H(+) + NADH(2-) + 4-(L-gamma-glutamylamino)butanoate <=> gamma-glutamyl-gamma-aminobutyraldehyde + H2O + NAD(+)  (intracellular)
   Genes: Bphy_3567 or Bphy_6864

31. R07415, EC 1.4.3.-
   gamma-L-glutamylputrescinium(1+) + H2O + dioxygen <=> gamma-glutamyl-gamma-aminobutyraldehyde + NH4(+) + hydrogen peroxide  (intracellular)
   Genes: Bphy_3597 or MetaCyc_GI4Z_3666_MONOMER

32. R07418, EC 1.2.1.-
   2 H(+) + 4-(L-gamma-glutamylamino)butanoate + NADPH <=> gamma-glutamyl-gamma-aminobutyraldehyde + H2O + NADP(+)  (intracellular)
   Genes: Bphy_3567 or Bphy_6864 or MetaCyc_GI4Z_3636_MONOMER

33. L-glutamate-5-semialdehyde:NADP+ 5-oxidoreductase (phosphorylating), EC 1.2.1.41
   H(+) + L-gamma-glutamyl phosphate(2-) + NADPH <=> L-glutamic 5-semialdehyde zwitterion + NADP(+) + phosphate  (intracellular)
   Genes: Bphy_2585 or MetaCyc_GI4Z_2637_MONOMER

34. R03314
   H(+) + H2O + (S)-1-pyrroline-5-carboxylate <=> L-glutamic 5-semialdehyde zwitterion  (intracellular)

35. 4-Aminobutyraldehyde:NAD+ oxidoreductase, EC 1.2.1.3
   H2O + 4-ammoniobutanal + NADP(+) <=> 2 H(+) + 4-aminobutanoate + NADPH  (intracellular)
   Genes: Bphy_0010 or Bphy_2174 or Bphy_3885 or Bphy_4653 or Bphy_4949 or Bphy_5796 or Bphy_6577 or Bphy_6831

36. 4-aminobutanal:NAD+ 1-oxidoreductase, EC 1.2.1.-, 1.2.1.19, 1.2.1.3
   H2O + 4-ammoniobutanal + NAD(+) <=> 2 H(+) + NADH(2-) + 4-aminobutanoate  (intracellular)
   Genes: Bphy_0010 or Bphy_2174 or Bphy_3885 or Bphy_4653 or Bphy_4949 or Bphy_5796 or Bphy_6577 or Bphy_6831

37. 4-(Glutamylamino)butanoate amidohydrolase, EC 3.5.1.94
   4-(L-gamma-glutamylamino)butanoate + H2O <=> 4-aminobutanoate + L-glutamate  (intracellular)
   Genes: MetaCyc_GI4Z_3640_MONOMER

38. ATP:L-glutamate 5-phosphotransferase, EC 2.7.2.11
   ATP + L-glutamate <=> L-gamma-glutamyl phosphate(2-) + ADP  (intracellular)
   Genes: Bphy_2649 or MetaCyc_GI4Z_6578_MONOMER or MetaCyc_GI4Z_2701_MONOMER

39. glutamate putrescine ligase, EC 6.3.1.11
   H(+) + gamma-L-glutamylputrescinium(1+) + ADP + phosphate <=> putrescine + ATP + L-glutamate  (intracellular)
   Genes: MetaCyc_GI4Z_3641_MONOMER

40. N2-succinyl-L-ornithine:2-oxoglutarate 5-aminotransferase, EC 2.6.1.81
   N(2)-succinyl-L-ornithinate(1-) + 2-oxoglutarate <=> N-succinyl-L-glutamic 5-semialdehyde(2-) + L-glutamate  (intracellular)
   Genes: MetaCyc_GI4Z_1831_MONOMER

41. Agmatine amidinohydrolase, EC 3.5.3.11
   H2O + agmatinium(2+) <=> urea + putrescine  (intracellular)
   Genes: Bphy_0638 or Bphy_6083 or MetaCyc_GI4Z_6162_MONOMER or MetaCyc_GI4Z_646_MONOMER

42. putrescine:pyruvate aminotransferase, EC 2.6.1.-
   putrescine + pyruvate <=> L-alanine zwitterion + 4-ammoniobutanal  (intracellular)
   Genes: Bphy_3573

43. Creatine amidinohydrolase, EC 3.5.3.3
   H2O + creatine zwitterion <=> urea + sarcosine  (intracellular)
   Genes: Bphy_6284 or MetaCyc_GI4Z_6362_MONOMER

44. Urea:carbon-dioxide ligase (ADP-forming), EC 6.3.4.6
   H(+) + urea-1-carboxylate + ADP + phosphate <=> urea + ATP + bicarbonate  (intracellular)
   Genes: Bphy_3979

45. L-Arginine amidinohydrolase, EC 3.5.3.1
   H2O + L-argininium(1+) <=> L-ornithinium(1+) + urea  (intracellular)

46. L-ornithine ammonia-lyase (cyclizing; L-proline-forming), EC 4.3.1.12
   L-ornithinium(1+) <=> L-proline + NH4(+)  (intracellular)
   Genes: Bphy_3343 or Bphy_3431 or Bphy_3863 or MetaCyc_GI4Z_3937_MONOMER

47. 4-Guanidinobutanamide amidohydrolase, EC 3.5.1.4
   H2O + 4-guanidiniumylbutanamide(1+) <=> 4-guanidinobutanoic acid zwitterion + NH4(+)  (intracellular)
   Genes: Bphy_0110 or Bphy_4842 or MetaCyc_GI4Z_7845_MONOMER or MetaCyc_GI4Z_7875_MONOMER or MetaCyc_GI4Z_6380_MONOMER or MetaCyc_GI4Z_3304_MONOMER or MetaCyc_GI4Z_4627_MONOMER or MetaCyc_GI4Z_5545_MONOMER or MetaCyc_GI4Z_112_MONOMER or MetaCyc_GI4Z_728_MONOMER or MetaCyc_GI4Z_4916_MONOMER

48. N2-succinyl-L-arginine iminohydrolase (decarboxylating), EC 2.6.1.69, 3.5.3.23
   2 H(+) + N(2)-(3-carboxylatopropionyl)-L-arginine(1-) + 2 H2O <=> N(2)-succinyl-L-ornithinate(1-) + CO(2) + 2 NH4(+)  (intracellular)
   Genes: Bphy_1783 or MetaCyc_GI4Z_1827_MONOMER

49. L-arginine carboxy-lyase (agmatine-forming), EC 4.1.1.19
   H(+) + L-argininium(1+) <=> CO(2) + agmatinium(2+)  (intracellular)
   Genes: Bphy_2186 or Bphy_6447 or MetaCyc_GI4Z_6525_MONOMER

50. urea-1-carboxylate amidohydrolase, EC 3.5.1.54
   3 H(+) + urea-1-carboxylate + H2O <=> 2 CO(2) + 2 NH4(+)  (intracellular)
   Genes: Bphy_3980 or MetaCyc_GI4Z_4054_MONOMER or MetaCyc_GI4Z_2971_MONOMER

51. Carbon-dioxide:ammonia ligase (ADP-forming,carbamate-phosphorylating), EC 6.3.4.16
   3 H(+) + carbamoyl phosphate(2-) + 2 ADP + phosphate <=> CO(2) + NH4(+) + H2O + 2 ATP  (intracellular)
   Genes: Bphy_6441 or MetaCyc_GI4Z_893_MONOMER or MetaCyc_GI4Z_894_MONOMER

52. L-Arginine iminohydrolase, EC 3.5.3.15, 3.5.3.6
   H2O + L-argininium(1+) <=> NH4(+) + L-citrulline zwitterion  (intracellular)
   Genes: Bphy_1090 or MetaCyc_GI4Z_6521_MONOMER or MetaCyc_GI4Z_1116_MONOMER

53. L-Citrulline:L-aspartate ligase (AMP-forming), EC 6.3.4.5
   H(+) + diphosphate(3-) + AMP + (N(omega)-L-arginino)succinate(1-) <=> L-citrulline zwitterion + ATP + L-aspartate(1-)  (intracellular)
   Genes: Bphy_5499 or MetaCyc_GI4Z_5577_MONOMER

54. N-acetyl-L-citrulline amidohydrolase, EC 3.5.1.16, 3.5.1.-
   H2O + N-acetyl-L-citrullinate <=> L-citrulline zwitterion + acetate  (intracellular)
   Genes: Bphy_0995 or Bphy_6045 or MetaCyc_GI4Z_6124_MONOMER or MetaCyc_GI4Z_1018_MONOMER

55. L-Arginine,NADPH:oxygen oxidoreductase (nitric-oxide-forming), EC 1.14.13.165, 1.14.13.39
   4 H2O + 2 L-citrulline zwitterion + 2 nitric oxide + 3 NADP(+) <=> H(+) + 4 dioxygen + 3 NADPH + 2 L-argininium(1+)  (intracellular)
   Genes: Bphy_1090 or MetaCyc_GI4Z_2942_MONOMER

56. 2-(Nomega-L-arginino)succinate arginine-lyase (fumarate-forming), EC 4.3.2.1
   L-argininium(1+) + fumarate(2-) <=> (N(omega)-L-arginino)succinate(1-)  (intracellular)
   Genes: Bphy_2183 or MetaCyc_GI4Z_2233_MONOMER

57. succinyl-CoA:L-arginine N2-succinyltransferase, EC 2.3.1.109
   H(+) + CoA + N(2)-(3-carboxylatopropionyl)-L-arginine(1-) <=> L-argininium(1+) + succinyl-CoA(5-)  (intracellular)
   Genes: Bphy_1785 or Bphy_1786

58. L-Arginine,NADPH:oxygen oxidoreductase (N-(omega)-hydroxyarginine-forming), EC 1.14.13.165, 1.14.13.39
   H(+) + dioxygen + NADPH + L-argininium(1+) <=> H(+) + N(omega)-hydroxyarginine + H2O + NADP(+)  (intracellular)
   Genes: MetaCyc_GI4Z_2942_MONOMER

59. N-(omega)-Hydroxyarginine,NADPH:oxygen oxidoreductase (nitric-oxide-forming), EC 1.14.13.165, 1.14.13.39
   H(+) + 2 H2O + 2 L-citrulline zwitterion + 2 nitric oxide + NADP(+) <=> 2 H(+) + 2 N(omega)-hydroxyarginine + 2 dioxygen + NADPH  (intracellular)
   Genes: MetaCyc_GI4Z_2942_MONOMER

60. Creatinine iminohydrolase, EC 3.5.4.1, 3.5.4.21
   H(+) + creatinine + H2O <=> NH4(+) + N-methylhydantoin  (intracellular)
   Genes: Bphy_1477

61. N-Methylimidazolidine-2,4-dione amidohydrolase (ATP-hydrolysing), EC 3.5.2.14
   2 H(+) + N-carbamoylsarcosinate + ADP + phosphate <=> N-methylhydantoin + 2 H2O + ATP  (intracellular)
   Genes: Bphy_6150

62. L-proline:(acceptor) oxidoreductase, EC 1.5.99.8
   H(+) + AH2 + (S)-1-pyrroline-5-carboxylate <=> L-proline + an oxidized electron acceptor  (intracellular)
   Genes: Bphy_3018 or Bphy_2518 or Bphy_6863 or MetaCyc_GI4Z_3087_MONOMER

63. proline racemase, EC 5.1.1.4
   D-proline zwitterion <=> L-proline  (intracellular)
   Genes: Bphy_3344 or MetaCyc_GI4Z_3413_MONOMER or MetaCyc_GI4Z_4741_MONOMER

64. N4-Acetylaminobutanal:NAD+ oxidoreductase, EC 1.2.1.3
   2 H(+) + NADH(2-) + 4-acetamidobutanoate <=> 4-acetamidobutanal + H2O + NAD(+)  (intracellular)
   Genes: Bphy_0010 or Bphy_2174 or Bphy_3885 or Bphy_4653 or Bphy_4949 or Bphy_5796 or Bphy_6577 or Bphy_6831 or MetaCyc_GI4Z_7484_MONOMER or MetaCyc_GI4Z_5875_MONOMER or MetaCyc_GI4Z_6236_MONOMER or MetaCyc_GI4Z_6296_MONOMER or MetaCyc_GI4Z_6604_MONOMER or MetaCyc_GI4Z_6650_MONOMER or MetaCyc_GI4Z_6655_MONOMER or MetaCyc_GI4Z_6672_MONOMER or MetaCyc_GI4Z_6791_MONOMER or MetaCyc_GI4Z_6897_MONOMER or MetaCyc_GI4Z_6909_MONOMER or MetaCyc_GI4Z_6918_MONOMER or MetaCyc_GI4Z_6920_MONOMER or MetaCyc_GI4Z_6929_MONOMER or MetaCyc_GI4Z_6942_MONOMER or MetaCyc_GI4Z_3267_MONOMER or MetaCyc_GI4Z_3636_MONOMER or MetaCyc_GI4Z_3776_MONOMER or MetaCyc_GI4Z_3933_MONOMER or MetaCyc_GI4Z_3959_MONOMER or MetaCyc_GI4Z_4315_MONOMER or MetaCyc_GI4Z_4515_MONOMER or MetaCyc_GI4Z_4727_MONOMER or MetaCyc_GI4Z_4774_MONOMER or MetaCyc_GI4Z_4910_MONOMER or MetaCyc_GI4Z_5023_MONOMER or MetaCyc_GI4Z_5518_MONOMER or MetaCyc_GI4Z_10_MONOMER or MetaCyc_GI4Z_1315_MONOMER or MetaCyc_GI4Z_2133_MONOMER or MetaCyc_GI4Z_2224_MONOMER or MetaCyc_GI4Z_5701_MONOMER or MetaCyc_GI4Z_3889_MONOMER

65. ATP:N-acetyl-L-glutamate 5-phosphotransferase, EC 2.7.2.8
   ATP + N-acetyl-L-glutamate(2-) <=> N-acetyl-L-gamma-glutamyl phosphate(3-) + ADP  (intracellular)
   Genes: Bphy_0064 or MetaCyc_GI4Z_66_MONOMER

66. D-4-Hydroxy-2-oxoglutarate glyoxylate-lyase, EC 4.1.1.3, 4.1.2.14, 4.1.3.16
   pyruvate + glyoxylate <=> D-4-hydroxy-2-oxoglutarate  (intracellular)
   Genes: Bphy_2579

67. Creatinine amidohydrolase, EC 3.5.2.10
   creatinine + H2O <=> creatine zwitterion  (intracellular)
   Genes: Bphy_6282 or MetaCyc_GI4Z_6360_MONOMER or MetaCyc_GI4Z_7176_MONOMER